AGORA2 Lactobacillus paracasei subsp paracasei Lpp226: Purine catabolism
Organism: Lactobacillus paracasei subsp paracasei Lpp226
16 reactions and 18 genes.
Reactions are grouped by the subsystem they have in other AGORA2 strains.

1. 5aizc decarboxylase, EC 4.1.1.21
   5-amino-1-(5-phospho-D-ribosyl)imidazole-4-carboxylate + H+ → 5-amino-1-(5-phospho-D-ribosyl)imidazole + CO2  (cytoplasm)
   Genes: ((LPP226_RS04455 or LPP226_RS10270) and LPP226_RS04450) or LPP226_RS10270 or LPP226_RS04455 or LPP226_RS04450
   MetaNetX MNXR81638

2. 5-Hydroxyisourate amidohydrolase
   5-Hydroxyisourate + H2O ⇌ 5-Hydroxy-2-oxo-4-ureido-2,5-dihydro-1H-imidazole-5-carboxylate + H+  (cytoplasm)
   Genes: WP_003598753.1 or WP_012492101.1 or LPP226_RS10015

3. 2-oxo-4-hydroxy-4-carboxy-5-ureidoimidazoline decarboxylase, EC 4.1.1.97
   5-Hydroxy-2-oxo-4-ureido-2,5-dihydro-1H-imidazole-5-carboxylate + H+ → Allantoin + CO2  (cytoplasm)
   Genes: WP_016389088.1
   MetaNetX MNXR81788

4. Adenosine Deaminase, EC 3.5.4.4
   Adenosine + H2O + H+ → Inosine + Ammonium  (cytoplasm)
   Genes: LPP226_RS01810 or WP_016364386.1
   Rhea 24411; KEGG R01560; MetaNetX MNXR95432

5. Purine-Nucleoside Phosphorylase (Inosine), EC 2.4.2.1, 2.4.2.15
   Inosine + phosphate ⇌ Hypoxanthine + alpha-D-Ribose 1-phosphate  (cytoplasm)
   Genes: LPP226_RS00855 or WP_003563103.1
   Rhea 27649; KEGG R01863; MetaNetX MNXR103347

6. Purine-Nucleoside Phosphorylase (Deoxyinosine), EC 2.4.2.1, 2.4.2.4
   Deoxyinosine + phosphate ⇌ 2-Deoxy-D-ribose 1-phosphate + Hypoxanthine  (cytoplasm)
   Genes: LPP226_RS00855 or WP_003563103.1
   Rhea 27753; KEGG R02748; MetaNetX MNXR103348

7. Purine-Nucleoside Phosphorylase (Deoxyadenosine), EC 2.4.2.1
   2-deoxyadenosine + phosphate ⇌ 2-Deoxy-D-ribose 1-phosphate + Adenine  (cytoplasm)
   Genes: LPP226_RS00855 or WP_003563103.1
   Rhea 27745; KEGG R02557; MetaNetX MNXR103344

8. Purine-Nucleoside Phosphorylase (Deoxyguanosine), EC 2.4.2.1, 2.4.2.4
   Deoxyguanosine + phosphate ⇌ 2-Deoxy-D-ribose 1-phosphate + Guanine  (cytoplasm)
   Genes: LPP226_RS00855 or WP_003563103.1
   Rhea 27741; KEGG R01969; MetaNetX MNXR103346

9. Guanine Deaminase, EC 3.5.4.3
   Guanine + H2O + H+ → Ammonium + Xanthine  (cytoplasm)
   Genes: LPP226_RS01810 or WP_016364386.1
   Rhea 14668; KEGG R01676; MetaNetX MNXR100464

10. Xanthine hydrolysis
   H2O + Xanthine ⇌ 5-Ureido-4-imidazole carboxylate + H+  (cytoplasm)
   Genes: LPP226_RS08715

11. xanthine phosphoribosyltransferase, EC 2.4.2.22, 2.4.2.8
   5-Phospho-alpha-D-ribose 1-diphosphate + Xanthine → Diphosphate + Xanthosine 5-phosphate  (cytoplasm)
   Genes: LPP226_RS01580 or WP_003566514.1 or LPP226_RS10260
   KEGG R02142; MetaNetX MNXR105243

12. Purine-Nucleoside Phosphorylase (Guanosine), EC 2.4.2.1, 2.4.2.15
   Guanosine + phosphate ⇌ Guanine + alpha-D-Ribose 1-phosphate  (cytoplasm)
   Genes: LPP226_RS00855 or WP_003563103.1
   Rhea 13236; KEGG R02147; MetaNetX MNXR103345

13. Purine nucleoside:orthophosphate ribosyltransferase
   Nebularine + phosphate ⇌ Purine + alpha-D-Ribose 1-phosphate  (cytoplasm)
   Genes: WP_003563103.1

14. Urate-3-ribonucleoside:orthophosphate D-ribosyltransferase
   phosphate + Urate-3-ribonucleoside ⇌ alpha-D-Ribose 1-phosphate + Urate  (cytoplasm)
   Genes: LPP226_RS01815 or WP_003606602.1

15. adenosine hydrolase, EC 3.2.2.8
   Adenosine + H2O → Adenine + D-ribose  (cytoplasm)
   Genes: LPP226_RS07075
   MetaNetX MNXR68287

16. N-Formiminoglycine hydroxylase
   N-Formimidoylglycine ⇌ 4-Imidazolone + H2O + H+  (cytoplasm)
   Genes: LPP226_RS08715

Genes: LPP226_RS04455, LPP226_RS10270, LPP226_RS04450, WP_003598753.1, WP_012492101.1, LPP226_RS10015, LPP226_RS01810, WP_016364386.1, LPP226_RS07075, WP_016389088.1, LPP226_RS08715, WP_003563103.1, LPP226_RS00855, LPP226_RS01815, WP_003606602.1, LPP226_RS01580, WP_003566514.1, LPP226_RS10260